400673.7 (emmamglass/PATHGENN): Chloroalkane and chloroalkene degradation
Organism: Legionella pneumophila str. Corby
8 reactions and 13 genes.
The model file names no subsystems; reactions are grouped by the subsystem or pathway that their identifiers have in BiGG, VMH, KEGG or MetaCyc, so a group may be only a fragment of its pathway.
Gene identifiers with a prefix, such as dia:Dtpsy_1592, appear to be sequence matches in KEGG and can belong to other species.

1. cis-1,3-Dichloropropene chlorohydrolase, EC 3.8.1.5
   cis-1,3-Dichloropropene + H2O <=> H+ + Cl- + cis-3-Chloro-2-propene-1-ol  (cytosol)
   Genes: dia:Dtpsy_1592 or ome:OLMES_3894

2. 1,2-Dichloroethane halidohydrolase, EC 3.8.1.5
   Dutch liquid + H2O <=> 2-Chloroethanol + H+ + Cl-  (cytosol)
   Genes: dia:Dtpsy_1592 or ome:OLMES_3894

3. trans-1,3-Dichloropropene chlorohydrolase, EC 3.8.1.5
   trans-1,3-Dichloropropene + H2O <=> trans-3-Chloro-2-propene-1-ol + H+ + Cl-  (cytosol)
   Genes: dia:Dtpsy_1592 or ome:OLMES_3894

4. 2-Chloroethanol:Cytochrome C Oxidoreductase, EC 1.1.2.8
   2-Chloroethanol + Pyrroloquinoline-quinone => 2-Chloroethanal + PQQH2  (cytosol)
   Genes: bid:Bind_1201

5. Chloroacetaldehyde:NAD+ oxidoreductase, EC 1.2.1.-, 1.2.1.3
   2-Chloroethanal + H2O + NAD <=> Chloroacetic acid + NADH + 2 H+  (cytosol)
   Genes: bxe:Bxe_A0172 or lpf:lpl1304

6. cis-3-Chloro-2-propene-1-ol:NAD+ oxidoreductase, EC 1.1.1.1
   cis-3-Chloro-2-propene-1-ol + NAD <=> cis-3-Chloroallyl aldehyde + NADH + H+  (cytosol)
   Genes: lpc:LPC_1984 or reh:H16_B1699 or hya:HY04AAS1_1631 or ret:RHE_CH02884 or rpb:RPB_1148

7. rxn06890, EC 1.2.1.3
   H2O + cis-3-Chloroallyl aldehyde => cis-3-Chloroacrylic acid + 3 H+  (cytosol)
   Genes: bxe:Bxe_A0172 or lpf:lpl1304

8. Reduced Ferredoxin:Acetylene Oxidoreductase (Atp-Hydrolysing), EC 1.18.6.1
   Ethyne + H2O + ATP + H+ + Reducedferredoxin <=> Ethylene + ADP + Phosphate + Oxidizedferredoxin  (cytosol)
   Genes: cbol:CGC65_01890 or dsx:GD604_12490 or rva:Rvan_3556